Lactobacillus vini JP7.8.9 (Tjmoutinho/Lactobacillus): Anthocyanin biosynthesis
Organism: Liquorilactobacillus vini JP7.8.9
6 reactions and 1 gene.
The model file names no subsystems; reactions are grouped by the subsystem or pathway that their identifiers have in BiGG, VMH, KEGG or MetaCyc, so a group may be only a fragment of its pathway.

1. hydroxycinnamoyl-CoA:anthocyanidin 3,5-diglucoside 5-O-glucoside-6'''-O-hydroxycinnamoyltransferase, EC 2.3.1.153
   4-Coumaroyl-CoA + Pelargonin <-> CoA + Pelargonidin 3-O-beta-D-glucoside 5-O-(6-coumaroyl-beta-D-glucoside)  (cytosol)
   Genes: 1133851_._3_._peg_._2277

2. hydroxycinnamoyl-CoA:anthocyanidin 3,5-diglucoside 5-O-glucoside-6'''-O-hydroxycinnamoyltransferase, EC 2.3.1.153
   Caffeoyl-CoA + Cyanin <-> CoA + Cyanidin 3-glucoside 5-caffeoylglucoside  (cytosol)
   Genes: 1133851_._3_._peg_._2277

3. hydroxycinnamoyl-CoA:anthocyanidin 3,5-diglucoside 5-O-glucoside-6'''-O-hydroxycinnamoyltransferase, EC 2.3.1.153
   Caffeoyl-CoA + Delphin <-> CoA + Delphinidin 3-glucoside 5-caffoyl-glucoside  (cytosol)
   Genes: 1133851_._3_._peg_._2277

4. hydroxycinnamoyl-CoA:anthocyanidin 3,5-diglucoside 5-O-glucoside-6'''-O-hydroxycinnamoyltransferase, EC 2.3.1.153
   4-Coumaroyl-CoA + Delphin <-> CoA + Delphinidin 3-O-beta-D-glucoside 5-O-(6-coumaroyl-beta-D-glucoside)  (cytosol)
   Genes: 1133851_._3_._peg_._2277

5. hydroxycinnamoyl-CoA:anthocyanidin 3,5-diglucoside 5-O-glucoside-6'''-O-hydroxycinnamoyltransferase, EC 2.3.1.153
   Caffeoyl-CoA + Pelargonin <-> CoA + Pelargonidin 3-glucoside 5-caffeoylglucoside  (cytosol)
   Genes: 1133851_._3_._peg_._2277

6. hydroxycinnamoyl-CoA:anthocyanidin 3,5-diglucoside 5-O-glucoside-6'''-O-hydroxycinnamoyltransferase, EC 2.3.1.153
   4-Coumaroyl-CoA + Cyanin <-> CoA + Cyanidin 3-O-beta-D-glucoside 5-O-(6-coumaroyl-beta-D-glucoside)  (cytosol)
   Genes: 1133851_._3_._peg_._2277